Exchange and demand reactions in Azotobacter vinelandii DJ
Subsystem of Azotobacter vinelandii DJ (jmcamza/biotech-strains-gems), a genome-scale metabolic model of Azotobacter vinelandii DJ. It holds 188 reactions.

Boundary reactions, extracellular space, leaves the system: (S)-Propane-1,2-diol; 1,4-alpha-D-glucan; 2-Phosphoglycolate; 3,4-Dihydroxybenzoate; 3,4-Dihydroxy-trans-cinnamate; 3-Oxoadipate; L-alanine-D-glutamate-meso-2,6-diaminoheptanedioate; 4-Hydroxybenzoate; Dextrin; L Arabinitol; Acetoacetate; Acetaldehyde; Acetate; Cis-Aconitate; Adenine; 2-Oxoglutarate; L-Malate; D-Alanine; Maltose; D Arabinose; Methanol; Butanol; Butanesulfonate; Butanesulfonate; Butyrate (n-C4:0); Benzoate; 1,5-Diaminopentane; Choline sulfate; Citrate; Succinate; Formate; Cold adapted KDO(2)-lipid (A); CO2; Core oligosaccharide lipid A; Cu+; Cytidine; DAMP; Decanoate (n-C10:0); DCMP; Dodecanoate (n-C12:0); 2-Dehydro-3-deoxy-D-gluconate; DGMP; Deoxyguanosine; D-Lactate; Dimethyl sulfide; Dimethyl sulfoxide; D-Serine; DTMP; Deoxyuridine; Phosphoethanolamine KDO(2)-lipid (A); D-Galacturonate; Hexadecanoate (n-C16:0); Hexadecenoate (n-C16:1); Octadecanoate (n-C18:0); Octadecenoate (n-C18:1); Tetradecanoate (n-C14:0); Ethanolamine; Ethanesulfonate; Ethanesulfonate; Ethanol; H2; Fe(III)dicitrate; Enterochelin; Ferulate; D-Fructose; L-Fucose; Fumarate; D-Galactose; Beta D-Galactose; D-Galactonate; D Galactarate; D-Galactarate; D-Glucarate; D-Glucuronate; Glycerol 3-phosphate; D-Glyceraldehyde; Glycine betaine; (R)-Glycerate; Glycolate; Glycogen; Glycerol; Guanine; 3-hydroxycinnamic acid; 4-Hydroxyphenylacetate; 3-(3-hydroxy-phenyl)propionate; Taurine; Isobutyrate; Isocitrate; IMP; Myo-Inositol; Isethionic acid; Isethionate; Lactose; L-Lactate; Maltohexaose; Maltotetraose; Melibiose; Undecaprenyl-diphospho-N-acetylmuramoyl-(N-acetylglucosamine)-L-ala-D-glu-meso-2,6-diaminopimeloyl-D-ala-D-ala; Methanesulfonate; NMN; Nitrite; N Ribosylnicotinamide C11H15N2O5; Nitrate; Nitric oxide; Oxaloacetate; Undecaprenyl diphosphate galactose-rhamnose-mannose-abequose-acetyl; Octanoate (n-C8:0); Orotate; Phenylacetic acid; Propionate (n-C3:0); Phenylpropanoate; L-Prolinylglycine; P-methyltoluene; Pyruvate; Raffinose; Ribitol; Spermidine; Urea; D-Ribose; Salmochelin-S4-Fe-III; Salmochelin-S4; D-Sorbitol; Sulfur; Sucrose; Sulfoacetate; Sulfoacetate; Trans 4 Hydroxycinnamate; D-tartrate; L-tartrate; Toluene; Trehalose; Thiosulfate; Tetradecenoate (n-C14:1); Vanillate; Xanthosine 5'-phosphate; Xanthosine; D-Xylose.

Boundary reactions, extracellular space, both ways: D-Glucose; H2O; H+; L-Leucine; L-Alanine; Chloride; Phosphate; Adenosine; Inosine; Ammonium; Glycine; L-Threonine; L-Arginine; AMP; Fe3+; L-Lysine; L-Aspartate; L-Phenylalanine; Potassium; Calcium; Magnesium; Mn2+; Co2+; Zinc; CMP; Cu2+; O2; L-Glutamate; Deoxyadenosine; Deoxycytidine; Fe2+; GMP; Guanosine; Hydrogen sulfide; L-Histidine; Hypoxanthine; L-Isoleucine; L-Methionine; Molybdate; UMP; Uridine; Sulfate; L-Tyrosine; L-Valine; Thymidine.

Boundary reactions, cytosol, leaves the system: 2-Octaprenyl-6-hydroxyphenol; 4-Hydroxy-benzyl alcohol; 5'-deoxyribose; Bis-molybdopterin guanine dinucleotide; Heme O; Lipoate (protein bound).